Lactobacillus rhamnosus strain Lrh38 (Tjmoutinho/Lactobacillus): Atrazine degradation
Organism: Lacticaseibacillus rhamnosus
4 reactions and 2 genes.
The model file names no subsystems; reactions are grouped by the subsystem or pathway that their identifiers have in BiGG, VMH, KEGG or MetaCyc, so a group may be only a fragment of its pathway.

- H2O + H+ + Cyromazine <=> NH3 + N-Cyclopropylammeline in the cytosol. rxn04779 (EC 3.5.4.-), encoded by 47715_._279_._peg_._1155.
- H2O + H+ + N-Cyclopropylammeline <=> NH3 + N-Cyclopropylammelide in the cytosol. rxn04780 (EC 3.5.4.-), encoded by 47715_._279_._peg_._1155.
- H2O + H+ + N-Cyclopropylammelide <=> Cyanuric acid + Cyclopropylamine in the cytosol. rxn04781 (EC 3.5.4.-), encoded by 47715_._279_._peg_._1155.
- H2O + Biuret <=> NH3 + Allophanate in the cytosol. biuret amidohydrolase (EC 3.5.1.84), encoded by 47715_._279_._peg_._2582.